One subsystem of Achromobacter xylosoxidans GCA_002083165.2 (cristalzucsd/Achromobacter_xylosoxidans), a genome-scale metabolic model of Achromobacter xylosoxidans: 40 reactions and 3 genes.
The model file names no subsystems; reactions are grouped by the subsystem or pathway that their identifiers have in BiGG, VMH, KEGG or MetaCyc, so a group may be only a fragment of its pathway.

1. DsbA protein reoxidation reaction (aerobic)
   Periplasmic protein disulfide isomerase I (reduced) [periplasm] + Ubiquinone-8 [cytoplasm] → Ubiquinol-8 [cytoplasm] + Periplasmic protein disulfide isomerase I (oxidized) [periplasm]
   Genes: G_PNL97791__46__1 and G_PNL94533__46__1
   MetaNetX MNXR97791

2. gg4abut transport via diffusion
   Gamma-glutamyl-gamma aminobutyric acid [extracellular] ⇌ Gamma-glutamyl-gamma aminobutyric acid [periplasm]

3. gg4abut transport via diffusion
   Gamma-glutamyl-gamma aminobutyric acid [periplasm] ⇌ Gamma-glutamyl-gamma aminobutyric acid [cytoplasm]

4. acglu transport via diffusion
   N-Acetyl-L-glutamate [extracellular] ⇌ N-Acetyl-L-glutamate [periplasm]

5. acglu transport via diffusion
   N-Acetyl-L-glutamate [periplasm] ⇌ N-Acetyl-L-glutamate [cytoplasm]

6. Ammonia monooxygenase
   2 H+ [cytoplasm] + Ammonium [periplasm] + Ubiquinol-8 [cytoplasm] + O2 [periplasm] → H2O [periplasm] + 3 H+ [periplasm] + Ubiquinone-8 [cytoplasm] + Hydroxylamine [periplasm]
   Genes: G_PNL94689__46__1

7. Hydroxylamine transport via diffusion
   Hydroxylamine [periplasm] → Hydroxylamine [cytoplasm]

8. glu__D transport via diffusion
   D-Glutamate [extracellular] ⇌ D-Glutamate [periplasm]

9. glu__D transport via diffusion
   D-Glutamate [periplasm] ⇌ D-Glutamate [cytoplasm]

10. Hydroxylamine transport via diffusion
   Hydroxylamine [extracellular] → Hydroxylamine [periplasm]

11. Dipeptide transport via ABC system gly asp
   ATP [cytoplasm] + H2O [cytoplasm] + Gly asp L [extracellular] → H+ [cytoplasm] + ADP [cytoplasm] + Phosphate [cytoplasm] + Gly asp L [periplasm]

12. Dipeptide transport via diffusion
   Gly asp L [periplasm] → Gly asp L [cytoplasm]

13. Dipeptide transport via ABC system gly glu
   ATP [cytoplasm] + H2O [cytoplasm] + Gly glu L [extracellular] → H+ [cytoplasm] + ADP [cytoplasm] + Phosphate [cytoplasm] + Gly glu L [periplasm]

14. Dipeptide transport via diffusion
   Gly glu L [periplasm] → Gly glu L [cytoplasm]

15. Dipeptide transport via ABC system ala gly
   ATP [cytoplasm] + H2O [cytoplasm] + L alanylglycine [extracellular] → H+ [cytoplasm] + ADP [cytoplasm] + Phosphate [cytoplasm] + L alanylglycine [periplasm]

16. L_alagly transport via diffusion
   L alanylglycine [periplasm] → L alanylglycine [cytoplasm]

17. Dipeptide transport via ABC system gly pro L
   ATP [cytoplasm] + H2O [cytoplasm] + Gly pro L [extracellular] → H+ [cytoplasm] + ADP [cytoplasm] + Phosphate [cytoplasm] + Gly pro L [periplasm]

18. gly_pro__L transport via diffusion
   Gly pro L [periplasm] → Gly pro L [cytoplasm]

19. Dipeptide transport via ABC system ala asp
   ATP [cytoplasm] + H2O [cytoplasm] + Ala L asp L [extracellular] → H+ [cytoplasm] + ADP [cytoplasm] + Phosphate [cytoplasm] + Ala L asp L [periplasm]

20. ala_L_asp__L transport via diffusion
   Ala L asp L [periplasm] → Ala L asp L [cytoplasm]

21. Dipeptide transport via ABC system ala gln
   ATP [cytoplasm] + H2O [cytoplasm] + Ala Gln [extracellular] → H+ [cytoplasm] + ADP [cytoplasm] + Phosphate [cytoplasm] + Ala Gln [periplasm]

22. ala_L_gln__L transport via diffusion
   Ala Gln [periplasm] → Ala Gln [cytoplasm]

23. Dipeptide transport via ABC system ala glu
   ATP [cytoplasm] + H2O [cytoplasm] + Ala L glu L [extracellular] → H+ [cytoplasm] + ADP [cytoplasm] + Phosphate [cytoplasm] + Ala L glu L [periplasm]

24. ala_L_glu__L transport via diffusion
   Ala L glu L [periplasm] → Ala L glu L [cytoplasm]

25. Dipeptide transport via ABC system ala his
   ATP [cytoplasm] + H2O [cytoplasm] + Ala His [extracellular] → H+ [cytoplasm] + ADP [cytoplasm] + Phosphate [cytoplasm] + Ala His [periplasm]

26. ala_L_his__L transport via diffusion
   Ala His [periplasm] → Ala His [cytoplasm]

27. Dipeptide transport via ABC system ala leu
   ATP [cytoplasm] + H2O [cytoplasm] + Ala Leu [extracellular] → H+ [cytoplasm] + ADP [cytoplasm] + Phosphate [cytoplasm] + Ala Leu [periplasm]

28. ala_L_leu__L transport via diffusion
   Ala Leu [periplasm] → Ala Leu [cytoplasm]

29. Dipeptide transport via ABC system ala thr
   ATP [cytoplasm] + H2O [cytoplasm] + Ala L Thr L [extracellular] → H+ [cytoplasm] + ADP [cytoplasm] + Phosphate [cytoplasm] + Ala L Thr L [periplasm]

30. ala_L_Thr__L transport via diffusion
   Ala L Thr L [periplasm] → Ala L Thr L [cytoplasm]

31. Dipeptide transport via ABC system gly asn
   ATP [cytoplasm] + H2O [cytoplasm] + Gly asn L [extracellular] → H+ [cytoplasm] + ADP [cytoplasm] + Phosphate [cytoplasm] + Gly asn L [periplasm]

32. gly_asn__L transport via diffusion
   Gly asn L [periplasm] → Gly asn L [cytoplasm]

33. Dipeptide transport via ABC system gly gln
   ATP [cytoplasm] + H2O [cytoplasm] + Gly Gln [extracellular] → H+ [cytoplasm] + ADP [cytoplasm] + Phosphate [cytoplasm] + Gly Gln [periplasm]

34. gly_gln__L transport via diffusion
   Gly Gln [periplasm] → Gly Gln [cytoplasm]

35. Dipeptide transport via ABC system gly met
   ATP [cytoplasm] + H2O [cytoplasm] + Gly Met [extracellular] → H+ [cytoplasm] + ADP [cytoplasm] + Phosphate [cytoplasm] + Gly Met [periplasm]

36. gly_met__L transport via diffusion
   Gly Met [periplasm] → Gly Met [cytoplasm]

37. Dipeptide transport via ABC system met ala
   ATP [cytoplasm] + H2O [cytoplasm] + Met L ala L [extracellular] → H+ [cytoplasm] + ADP [cytoplasm] + Phosphate [cytoplasm] + Met L ala L [periplasm]

38. met_L_ala__L transport via diffusion
   Met L ala L [periplasm] → Met L ala L [cytoplasm]

39. Cytochrome bc1 complex III
   2 H+ [cytoplasm] + Ubiquinol-8 [cytoplasm] + 2 oxidized cytochrome c [periplasm] → 4 H+ [periplasm] + Ubiquinone-8 [cytoplasm] + 2 reduced cytochrome c [periplasm]

40. Cytochrome c oxidase terminal oxidase
   4 H+ [cytoplasm] + 0.5 O2 [cytoplasm] + 2 reduced cytochrome c [periplasm] → 2 H+ [periplasm] + H2O [cytoplasm] + 2 oxidized cytochrome c [periplasm]

Genes: G_PNL97791__46__1, G_PNL94533__46__1, G_PNL94689__46__1

Subsystem: Transport